A KEGG organism pathway
Organism: Limnohabitans sp. 103DPR2 (Prokaryotes > Bacteria > Betaproteobacteria > Limnohabitans)
Genes are placed on KEGG's reference pathway by orthology. The organism may not use every step.

Reaction sequence 1:
1) GTP => 2,5-Diamino-6-(5-phospho-D-ribosylamino)pyrimidin-4(3H)-one. GTP + 4 H2O <=> Formate + 2,5-Diamino-6-(5-phospho-D-ribosylamino)pyrimidin-4(3H)-one + 2 Orthophosphate (R00425, EC 3.5.4.25). Catalysed by 3,4-dihydroxy 2-butanone 4-phosphate synthase / GTP cyclohydrolase II: ribBA (L103DPR2_02231).
2) 2,5-Diamino-6-(5-phospho-D-ribosylamino)pyrimidin-4(3H)-one => 5-Amino-6-(5'-phosphoribosylamino)uracil. 2,5-Diamino-6-(5-phospho-D-ribosylamino)pyrimidin-4(3H)-one + H2O <=> 5-Amino-6-(5'-phosphoribosylamino)uracil + Ammonia (R03459, EC 3.5.4.26). Catalysed by diaminohydroxyphosphoribosylaminopyrimidine deaminase / 5-amino-6-(5-phosphoribosylamino)uracil reductase: ribD (L103DPR2_02229).
3) 5-Amino-6-(5'-phosphoribosylamino)uracil => 5-Amino-6-(5'-phospho-D-ribitylamino)uracil. 5-Amino-6-(5'-phospho-D-ribitylamino)uracil + NADP+ <=> 5-Amino-6-(5'-phosphoribosylamino)uracil + NADPH + H+ (R03458, EC 1.1.1.193). Catalysed by diaminohydroxyphosphoribosylaminopyrimidine deaminase / 5-amino-6-(5-phosphoribosylamino)uracil reductase: ribD.
4) 5-Amino-6-(5'-phospho-D-ribitylamino)uracil => 5-Amino-6-(1-D-ribitylamino)uracil. 5-Amino-6-(5'-phospho-D-ribitylamino)uracil + H2O <=> 5-Amino-6-(1-D-ribitylamino)uracil + Orthophosphate (R07280, EC 3.1.3.104). Catalysed by FMN hydrolase / 5-amino-6-(5-phospho-D-ribitylamino)uracil phosphatase: yigB (L103DPR2_02185).
5) New starting compound: D-Ribulose 5-phosphate => L-3,4-Dihydroxybutan-2-one 4-phosphate. D-Ribulose 5-phosphate <=> L-3,4-Dihydroxybutan-2-one 4-phosphate + Formate (R07281, EC 4.1.99.12). Catalysed by 3,4-dihydroxy 2-butanone 4-phosphate synthase / GTP cyclohydrolase II: ribBA.
6) 5-Amino-6-(1-D-ribitylamino)uracil + L-3,4-Dihydroxybutan-2-one 4-phosphate => 6,7-Dimethyl-8-(D-ribityl)lumazine. 5-Amino-6-(1-D-ribitylamino)uracil + L-3,4-Dihydroxybutan-2-one 4-phosphate <=> 6,7-Dimethyl-8-(D-ribityl)lumazine + 2 H2O + Orthophosphate (R04457, EC 2.5.1.78). Catalysed by 6,7-dimethyl-8-ribityllumazine synthase: ribH (L103DPR2_02232).
7) 6,7-Dimethyl-8-(D-ribityl)lumazine => Riboflavin. 2 6,7-Dimethyl-8-(D-ribityl)lumazine <=> Riboflavin + 5-Amino-6-(1-D-ribitylamino)uracil (R00066, EC 2.5.1.9). Catalysed by riboflavin synthase: ribE (L103DPR2_02230).
8) Riboflavin => FMN. ATP + Riboflavin <=> ADP + FMN (R00549, EC 2.7.1.26). Catalysed by riboflavin kinase / FMN adenylyltransferase: ribF (L103DPR2_02495).
9) FMN => FAD. ATP + FMN <=> Diphosphate + FAD (R00161, EC 2.7.7.2). Catalysed by riboflavin kinase / FMN adenylyltransferase: ribF.

Further reactions:
  FMN => Riboflavin. FMN + H2O <=> Riboflavin + Orthophosphate (R00548, EC 3.1.3.102). Catalysed by FMN hydrolase / 5-amino-6-(5-phospho-D-ribitylamino)uracil phosphatase: yigB.
  Dimethylallyl phosphate + Reduced FMN => Prenylated FMNH2. Dimethylallyl phosphate + Reduced FMN <=> Prenylated FMNH2 + Orthophosphate (R11225, EC 2.5.1.129). Catalysed by flavin prenyltransferase: ubiX (L103DPR2_01713).
  Dimethylallyl diphosphate => Dimethylallyl phosphate. Dimethylallyl diphosphate + H2O <=> Dimethylallyl phosphate + Orthophosphate (R12896, EC 3.6.1.-). Catalysed by ADP-ribose diphosphatase: nudF (L103DPR2_01379).

The pathway described above: Riboflavin metabolism - Limnohabitans sp. 103DPR2
KEGG pathway lim00740
Class: Metabolism > Metabolism of cofactors and vitamins

Modules complete in this genome:
  Riboflavin biosynthesis, plants and bacteria, GTP => riboflavin/FMN/FAD (M00125)
